Bacteroides fragilis YCH46 SEED model (ModelSEED/ProjectNotebooks): Reactions with no subsystem (part 1 of 3)
Organism: Bacteroides fragilis YCH46
462 reactions and 322 genes.

1. L-methionine S-oxide transport via ABC system
   H2O [cytosol] + ATP [cytosol] + L-Methionine S-oxide [extracellular] => ADP [cytosol] + Phosphate [cytosol] + H+ [cytosol] + L-Methionine S-oxide [cytosol]
   Genes: peg.4149

2. L-methionine:oxidized-thioredoxin S-oxidoreductase, EC 1.8.4.13
   H2O + L-Methionine + trdox <=> L-Methionine S-oxide + trdrd  (cytosol)
   Genes: peg.3627

3. Ribonucleotide reductase: GDP, EC 1.17.4.1
   GDP + trdrd => H2O + dGDP + trdox  (cytosol)
   Genes: peg.3084 and peg.3085

4. ATP:nucleoside-diphosphate phosphatransferase, EC 2.7.4.6
   ATP + dGDP <=> ADP + dGTP  (cytosol)
   Genes: peg.4013

5. DNA synthesis
   0.884 dATP + 0.6692 dGTP + 0.6684 dCTP + 0.8807 TTP <=> 3.1023 PPi + DNA  (cytosol)
   Genes: (peg.1371 and peg.144 and peg.1446 and peg.2240 and peg.2247 and peg.2777 and peg.2892 and peg.3037 and peg.3206 and peg.3878 and peg.4274 and peg.4408 and peg.4533 and peg.569 and peg.593) or (peg.1371 and peg.144 and peg.1446 and peg.2240 and peg.2247 and peg.2777 and peg.2892 and peg.3037 and peg.3206 and peg.3878 and peg.4274 and peg.4533 and peg.4610 and peg.569 and peg.593) or (peg.1371 and peg.144 and peg.1446 and peg.2240 and peg.2247 and peg.2777 and peg.2892 and peg.3206 and peg.3878 and peg.4243 and peg.4274 and peg.4408 and peg.4533 and peg.569 and peg.593) or (peg.1371 and peg.144 and peg.1446 and peg.2240 and peg.2247 and peg.2777 and peg.2892 and peg.3206 and peg.3878 and peg.4243 and peg.4274 and peg.4533 and peg.4610 and peg.569 and peg.593) or (peg.1371 and peg.144 and peg.1660 and peg.2240 and peg.2247 and peg.2777 and peg.2892 and peg.3037 and peg.3206 and peg.3878 and peg.4274 and peg.4408 and peg.4533 and peg.569 and peg.593) or (peg.1371 and peg.144 and peg.1660 and peg.2240 and peg.2247 and peg.2777 and peg.2892 and peg.3037 and peg.3206 and peg.3878 and peg.4274 and peg.4533 and peg.4610 and peg.569 and peg.593) or (peg.1371 and peg.144 and peg.1660 and peg.2240 and peg.2247 and peg.2777 and peg.2892 and peg.3206 and peg.3878 and peg.4243 and peg.4274 and peg.4408 and peg.4533 and peg.569 and peg.593) or (peg.1371 and peg.144 and peg.1660 and peg.2240 and peg.2247 and peg.2777 and peg.2892 and peg.3206 and peg.3878 and peg.4243 and peg.4274 and peg.4533 and peg.4610 and peg.569 and peg.593) or (peg.1371 and peg.144 and peg.2240 and peg.2247 and peg.2777 and peg.2892 and peg.3037 and peg.3206 and peg.3231 and peg.3878 and peg.4274 and peg.4408 and peg.4533 and peg.569 and peg.593) or (peg.1371 and peg.144 and peg.2240 and peg.2247 and peg.2777 and peg.2892 and peg.3037 and peg.3206 and peg.3231 and peg.3878 and peg.4274 and peg.4533 and peg.4610 and peg.569 and peg.593) or (peg.1371 and peg.144 and peg.2240 and peg.2247 and peg.2777 and peg.2892 and peg.3037 and peg.3206 and peg.3878 and peg.4000 and peg.4274 and peg.4408 and peg.4533 and peg.569 and peg.593) or (peg.1371 and peg.144 and peg.2240 and peg.2247 and peg.2777 and peg.2892 and peg.3037 and peg.3206 and peg.3878 and peg.4000 and peg.4274 and peg.4533 and peg.4610 and peg.569 and peg.593) or (peg.1371 and peg.144 and peg.2240 and peg.2247 and peg.2777 and peg.2892 and peg.3037 and peg.3206 and peg.3878 and peg.4274 and peg.4408 and peg.4533 and peg.569 and peg.593 and peg.905) or (peg.1371 and peg.144 and peg.2240 and peg.2247 and peg.2777 and peg.2892 and peg.3037 and peg.3206 and peg.3878 and peg.4274 and peg.4533 and peg.4610 and peg.569 and peg.593 and peg.905) or (peg.1371 and peg.144 and peg.2240 and peg.2247 and peg.2777 and peg.2892 and peg.3206 and peg.3231 and peg.3878 and peg.4243 and peg.4274 and peg.4408 and peg.4533 and peg.569 and peg.593) or (peg.1371 and peg.144 and peg.2240 and peg.2247 and peg.2777 and peg.2892 and peg.3206 and peg.3231 and peg.3878 and peg.4243 and peg.4274 and peg.4533 and peg.4610 and peg.569 and peg.593) or (peg.1371 and peg.144 and peg.2240 and peg.2247 and peg.2777 and peg.2892 and peg.3206 and peg.3878 and peg.4000 and peg.4243 and peg.4274 and peg.4408 and peg.4533 and peg.569 and peg.593) or (peg.1371 and peg.144 and peg.2240 and peg.2247 and peg.2777 and peg.2892 and peg.3206 and peg.3878 and peg.4000 and peg.4243 and peg.4274 and peg.4533 and peg.4610 and peg.569 and peg.593) or (peg.1371 and peg.144 and peg.2240 and peg.2247 and peg.2777 and peg.2892 and peg.3206 and peg.3878 and peg.4243 and peg.4274 and peg.4408 and peg.4533 and peg.569 and peg.593 and peg.905) or (peg.1371 and peg.144 and peg.2240 and peg.2247 and peg.2777 and peg.2892 and peg.3206 and peg.3878 and peg.4243 and peg.4274 and peg.4533 and peg.4610 and peg.569 and peg.593 and peg.905)

6. Biomass
   40 H2O + 40 ATP + 3.51296e-06 NAD + 3.13844e-06 NADP + 3.04395e-06 CoA + 1.32135e-05 PPi + 2.97009e-06 FAD + 9.45358e-06 Pyridoxal phosphate + 5.82852e-06 S-Adenosyl-L-methionine + 6.72133e-06 AMP + 4.22833e-05 Mn2+ + 5.27343e-06 GDP + 3.57782e-05 Zn2+ + 4.47227e-06 GTP + 7.59994e-06 GSH + 7.2223e-06 CMP + 2.42248e-05 Sulfate + 4.84496e-06 CTP + 5.49783e-06 TPP + 3.6914e-05 Cu2+ + 5.81395e-05 Ca2+ + 5.24962e-06 Tetrahydrofolate + 5.79945e-06 CDP + 6.64452e-05 Cl- + 2.58398e-05 Putrescine + 6.42426e-06 GMP + 3.94166e-05 Co2+ + 1.47282e-06 Calomide + 4.93754e-06 10-Formyltetrahydrofolate + 5.96303e-05 K+ + 6.18506e-06 Riboflavin + 9.68992e-05 Mg + 1.57134e-05 Spermidine + 5.0888e-06 5-Methyltetrahydrofolate + 6.76407e-05 Bactoprenyl diphosphate + 4.15282e-05 Fe2+ + 4.15282e-05 fe3 + 0.025 DNA + 0.05 mRNA + 0.5 Protein + 6.51423e-06 ACP + 3.31279e-06 2-Demethylmenaquinone 8 + 1.49844e-05 core oligosaccharide lipid A + 3.24802e-06 Menaquinone 8 + 1.67336e-05 phosphatidylethanolamine dioctadecanoyl + 3.15338e-05 Peptidoglycan polymer (n subunits) + 1.73853e-05 Diisoheptadecanoylphosphatidylethanolamine + 1.73853e-05 Dianteisoheptadecanoylphosphatidylethanolamine + 8.54993e-06 Stearoylcardiolipin (B. subtilis) + 8.89047e-06 Isoheptadecanoylcardiolipin (B. subtilis) + 8.89047e-06 Anteisoheptadecanoylcardiolipin (B. subtilis) => 40 ADP + 40 Phosphate + 40 H+ + 1.47282e-06 Dimethylbenzimidazole + 1.47282e-06 Cobinamide + Biomass + 6.51423e-06 apo-ACP + 3.15338e-05 Peptidoglycan polymer (n-1 subunits)  (cytosol)
   Genes: BOF

7. [Acyl-carrier-protein] 4'-pantetheine-phosphohydrolase, EC 3.1.4.14
   H2O + ACP <=> Phosphopantetheine + apo-ACP  (cytosol)
   Genes: GAP FILLING

8. Peptidoglycan subunit synthesis
   Undecaprenyl-diphospho-N-acetylmuramoyl--N-acetylglucosamine-L-ala-D-glu-meso-2-6-diaminopimeloyl-D-ala-D-ala + Peptidoglycan polymer (n-1 subunits) <=> Bactoprenyl diphosphate + Peptidoglycan polymer (n subunits)  (cytosol)
   Genes: peg.2350

9. Ribonucleotide reductase: GTP, EC 1.17.4.2
   GTP + trdrd => H2O + dGTP + trdox  (cytosol)
   Genes: peg.3746

10. Ribonucleotide reductase: ADP, EC 1.17.4.1
   ADP + trdrd => H2O + dADP + trdox  (cytosol)
   Genes: peg.3084 and peg.3085

11. guanylate kinase (GMP:dATP), EC 2.7.4.8
   dATP + GMP <=> GDP + dADP  (cytosol)
   Genes: peg.3761

12. ATP:nucleoside-diphosphate phosphatransferase, EC 2.7.4.6
   ATP + dADP <=> ADP + dATP  (cytosol)
   Genes: peg.4013

13. 2'-Deoxycytidine diphosphate:oxidized-thioredoxin 2'-oxidoreductase, EC 1.17.4.1
   CDP + trdrd => H2O + dCDP + trdox  (cytosol)
   Genes: peg.3084 and peg.3085

14. Ribonucleotide reductase: ATP, EC 1.17.4.2
   ATP + trdrd => H2O + dATP + trdox  (cytosol)
   Genes: peg.3746

15. 2'-Deoxyuridine 5'-diphosphate:oxidized-thioredoxin, EC 1.17.4.1
   UDP + trdrd => H2O + dUDP + trdox  (cytosol)
   Genes: peg.3084 and peg.3085

16. ATP:dTMP phosphotransferase, EC 2.7.4.4
   ATP + dUMP <=> ADP + dUDP  (cytosol)
   Genes: peg.512

17. Ribonucleotide reductase: UTP, EC 1.17.4.2
   UTP + trdrd => H2O + dUTP + trdox  (cytosol)
   Genes: peg.3746

18. hydrogen peroxide reductase (thioredoxin), EC 1.11.1.-
   H2O2 + trdrd => 2 H2O + trdox  (cytosol)
   Genes: (peg.1775) or (peg.1837) or (peg.3013) or (peg.3467) or (peg.594)

19. Ribonucleotide reductase: CTP, EC 1.17.4.2
   CTP + trdrd => H2O + dCTP + trdox  (cytosol)
   Genes: peg.3746

20. succinate dehyrdogenase
   FADH2 + Ubiquinone-8 => FAD + Ubiquinol-8  (cytosol)
   Genes: peg.4540 and peg.4541

21. PIt8, EC 2.A.58.-.-
   Phosphate [extracellular] + 3 Na+ [extracellular] <=> Phosphate [cytosol] + 3 Na+ [cytosol]
   Genes: peg.4340

22. Butyro-betaine ABC transport
   H2O [cytosol] + ATP [cytosol] + Butyro-betaine [extracellular] => ADP [cytosol] + Phosphate [cytosol] + H+ [cytosol] + Butyro-betaine [cytosol]
   Genes: peg.1186 and peg.1750 and peg.1751

23. arsenobetaine transport in via ABC system
   H2O [cytosol] + ATP [cytosol] + ARSENOBETAINE [extracellular] => ADP [cytosol] + Phosphate [cytosol] + H+ [cytosol] + ARSENOBETAINE [cytosol]
   Genes: peg.1186 and peg.1750 and peg.1751

24. Gly-Try aminopeptidase, EC 3.4.11.2
   H2O + Gly-Tyr <=> Glycine + L-Tyrosine  (cytosol)
   Genes: (peg.2917) or (peg.3045) or (peg.4162) or (peg.428) or (peg.694)

25. Gly-Phe aminopeptidase, EC 3.4.11.2
   H2O + Gly-Phe <=> Glycine + L-Phenylalanine  (cytosol)
   Genes: (peg.2917) or (peg.3045) or (peg.4162) or (peg.428) or (peg.694)

26. aminopeptidase, EC 3.4.11.2
   H2O + gly-asp-L <=> Glycine + L-Aspartate  (cytosol)
   Genes: (peg.2917) or (peg.3045) or (peg.4162) or (peg.428) or (peg.694)

27. Gly-Leu aminopeptidase, EC 3.4.11.2
   H2O + Gly-Leu <=> Glycine + L-Leucine  (cytosol)
   Genes: (peg.2917) or (peg.3045) or (peg.4162) or (peg.428) or (peg.694)

28. Protein synthesis (B. subtilis)
   0.4928 L-Glutamate + 0.7723 Glycine + 0.5051 L-Alanine + 0.6114 L-Lysine + 0.2801 L-Aspartate + 0.3653 L-Arginine + 0.4928 L-Glutamine + 0.4091 L-Serine + 0.2145 L-Methionine + 0.1028 L-Tryptophan + 0.3329 L-Phenylalanine + 0.2097 L-Tyrosine + 0.1073 L-Cysteine + 0.6555 L-Leucine + 0.1546 L-Histidine + 0.3041 L-Proline + 0.2801 L-Asparagine + 0.5807 L-Valine + 0.3526 L-Threonine + 0.5107 L-Isoleucine <=> Protein  (cytosol)
   Genes: peg.1070 and peg.1072 and peg.1073 and peg.1122 and peg.145 and peg.196 and peg.2024 and peg.2026 and peg.2027 and peg.2049 and peg.2223 and peg.2309 and peg.2392 and peg.2516 and peg.2794 and peg.2795 and peg.2800 and peg.2931 and peg.3071 and peg.3108 and peg.3561 and peg.3562 and peg.3563 and peg.3863 and peg.387 and peg.3913 and peg.3914 and peg.3915 and peg.3956 and peg.4042 and peg.4118 and peg.4154 and peg.4157 and peg.4158 and peg.4159 and peg.4160 and peg.4164 and peg.4165 and peg.4166 and peg.4167 and peg.4199 and peg.4200 and peg.4201 and peg.4202 and peg.4203 and peg.4204 and peg.4205 and peg.4206 and peg.4207 and peg.4208 and peg.4209 and peg.4210 and peg.4211 and peg.4214 and peg.4234 and peg.4235 and peg.4236 and peg.4239 and peg.4258 and peg.4259 and peg.4260 and peg.4261 and peg.4263 and peg.4264 and peg.4270 and peg.4410 and peg.4452 and peg.4491 and peg.4574 and peg.519 and peg.577 and peg.859

29. aminopeptidase, EC 3.4.11.2
   H2O + Gly-Met <=> Glycine + L-Methionine  (cytosol)
   Genes: (peg.2917) or (peg.3045) or (peg.4162) or (peg.428) or (peg.694)

30. Gly-Cys aminopeptidase, EC 3.4.11.2
   H2O + Gly-Cys <=> Glycine + L-Cysteine  (cytosol)
   Genes: (peg.2917) or (peg.3045) or (peg.4162) or (peg.428) or (peg.694)

31. aminopeptidase
   H2O + gly-glu-L <=> L-Glutamate + Glycine  (cytosol)
   Genes: (peg.2917) or (peg.3045) or (peg.4162) or (peg.428) or (peg.694)

32. aminopeptidase
   H2O + ala-L-glu-L <=> L-Glutamate + L-Alanine  (cytosol)
   Genes: (peg.2917) or (peg.3045) or (peg.4162) or (peg.428) or (peg.694)

33. L-Glutamate 1-carboxy-lyase, EC 4.1.1.15
   L-Glutamate + H+ => CO2 + GABA  (cytosol)
   Genes: peg.32

34. 4-Hydroxy-L-glutamate:2-oxoglutarate aminotransferase, EC 2.6.1.23
   2-Oxoglutarate + 4-Hydroxy-L-glutamate <=> L-Glutamate + 4-Hydroxy-2-oxoglutarate  (cytosol)
   Genes: (peg.1461) or (peg.1617) or (peg.2751) or (peg.3996) or (peg.758)

35. 10-Formyltetrahydrofolate:L-glutamate ligase (ADP-forming), EC 6.3.2.12
   ATP + L-Glutamate + 10-Formyltetrahydrofolate => ADP + Phosphate + H+ + 10-Formyl-THF-L-glutamate  (cytosol)
   Genes: peg.3199

36. glutathione hydralase (periplasmic), EC 2.3.2.2
   H2O + GSH <=> L-Glutamate + Cys-Gly  (cytosol)
   Genes: GAP FILLING

37. N2-Acetyl-L-ornithine:L-glutamate N-acetyltransferase, EC 2.3.1.35
   L-Glutamate + N-Acetylornithine <=> Ornithine + N-Acetyl-L-glutamate  (cytosol)
   Genes: GAP FILLING

38. Carbamoyl-phosphate:L-ornithine carbamoyltransferase, EC 2.1.3.3
   Ornithine + Carbamoylphosphate => Phosphate + 2 H+ + Citrulline  (cytosol)
   Genes: GAP FILLING

39. Acetyl-L,L-diaminopimelate aminotransferase, EC 2.6.1.-
   2-Oxoglutarate + N-acetyl-LL-2,6-diaminopimelate <=> L-Glutamate + L-2-Acetamido-6-oxopimelate  (cytosol)
   Genes: GAP FILLING

40. membrane alanyl aminopeptidase, EC 3.4.11.2
   H2O + Cys-Gly <=> Glycine + L-Cysteine  (cytosol)
   Genes: (peg.2917) or (peg.3045) or (peg.4162) or (peg.428) or (peg.694)

41. aminopeptidase, EC 3.4.13.18
   H2O + L-alanylglycine <=> Glycine + L-Alanine  (cytosol)
   Genes: (peg.2917) or (peg.3045) or (peg.4162) or (peg.428) or (peg.694)

42. aminopeptidase, EC 3.4.13.18
   H2O + Gly-Gln <=> Glycine + L-Glutamine  (cytosol)
   Genes: (peg.2917) or (peg.3045) or (peg.4162) or (peg.428) or (peg.694)

43. aminopeptidase, EC 3.4.11.2
   H2O + gly-asn-L <=> Glycine + L-Asparagine  (cytosol)
   Genes: (peg.2917) or (peg.3045) or (peg.4162) or (peg.428) or (peg.694)

44. aminopeptidase, EC 3.4.11.2
   H2O + Ala-Gln <=> L-Alanine + L-Glutamine  (cytosol)
   Genes: (peg.2917) or (peg.3045) or (peg.4162) or (peg.428) or (peg.694)

45. aminopeptidase
   H2O + H+ + met-L-ala-L <=> L-Alanine + L-Methionine  (cytosol)
   Genes: (peg.2917) or (peg.3045) or (peg.4162) or (peg.428) or (peg.694)

46. aminopeptidase, EC 3.4.11.2
   H2O + ala-L-Thr-L <=> L-Alanine + L-Threonine  (cytosol)
   Genes: (peg.2917) or (peg.3045) or (peg.4162) or (peg.428) or (peg.694)

47. aminopeptidase, EC 3.4.11.2
   H2O + Ala-Leu <=> L-Alanine + L-Leucine  (cytosol)
   Genes: (peg.2917) or (peg.3045) or (peg.4162) or (peg.428) or (peg.694)

48. aminopeptidase, EC 3.4.11.2
   H2O + Ala-His <=> L-Alanine + L-Histidine  (cytosol)
   Genes: (peg.2917) or (peg.3045) or (peg.4162) or (peg.428) or (peg.694)

49. N-Acetylmuramoyl-Ala amidohydrolase, EC 3.5.1.28
   H2O + N-Acetylmuramoyl-Ala <=> L-Alanine + N-Acetyl-D-muramoate  (cytosol)
   Genes: peg.3184

50. aminopeptidase, EC 3.4.11.2
   H2O + ala-L-asp-L <=> L-Alanine + L-Aspartate  (cytosol)
   Genes: (peg.2917) or (peg.3045) or (peg.4162) or (peg.428) or (peg.694)

51. UDP-N-acetylmuramate:L-alanine ligase (ADP-forming), EC 6.3.2.8
   ATP + L-Alanine + UDP-MurNAc => ADP + Phosphate + H+ + UDP-N-acetylmuramoyl-L-alanine  (cytosol)
   Genes: peg.152

52. UDP-N-acetylmuramoyl-L-alanine:D-glutamate ligase(ADP-forming), EC 6.3.2.9
   ATP + D-Glutamate + UDP-N-acetylmuramoyl-L-alanine => ADP + Phosphate + H+ + UDP-N-acetylmuramoyl-L-alanyl-D-glutamate  (cytosol)
   Genes: peg.155

53. (2-Aminoethyl)phosphonate:pyruvate aminotransferase, EC 2.6.1.37
   Pyruvate + Ciliatine <=> L-Alanine + Phosphonoacetaldehyde  (cytosol)
   Genes: (peg.2581) or (peg.3749)

54. 2-Phosphonoacetaldehyde phosphonohydrolase, EC 3.11.1.1
   H2O + Phosphonoacetaldehyde => Phosphate + Acetaldehyde  (cytosol)
   Genes: peg.3750

55. Acetoin dehydrogenase, EC 2.3.1.190
   NAD + CoA + ACTN <=> NADH + Acetyl-CoA + H+ + Acetaldehyde  (cytosol)
   Genes: peg.1577 and peg.1662 and peg.1663

56. acetyl-CoA:enzyme N6-(dihydrolipoyl)lysine S-acetyltransferase, EC 2.3.1.12
   Acetyl-CoA + Dihydrolipoamide <=> CoA + S-Acetyldihydrolipoamide  (cytosol)
   Genes: peg.1662

57. Carbamoyl-phosphate:L-aspartate carbamoyltransferase, EC 2.1.3.2
   L-Aspartate + Carbamoylphosphate => Phosphate + 2 H+ + N-Carbamoyl-L-aspartate  (cytosol)
   Genes: peg.1925 and peg.1926

58. (S)-Dihydroorotate amidohydrolase, EC 3.5.2.3
   H2O + S-Dihydroorotate <=> H+ + N-Carbamoyl-L-aspartate  (cytosol)
   Genes: peg.2704

59. L-Aspartic acid:oxygen oxidoreductase (deaminating), EC 1.4.3.2
   H2O + O2 + L-Aspartate => NH3 + H2O2 + Oxaloacetate  (cytosol)
   Genes: peg.950

60. Carbon-dioxide:L-glutamine amido-ligase (ADP-forming,, EC 6.3.5.5
   H2O + 2 ATP + L-Glutamine + H2CO3 => 2 ADP + Phosphate + L-Glutamate + H+ + Carbamoylphosphate  (cytosol)
   Genes: peg.4030

61. thiazole phosphate synthesis
   ATP + L-Tyrosine + L-Cysteine + 1-deoxy-D-xylulose5-phosphate => H2O + CO2 + PPi + AMP + L-Alanine + 4-Methyl-5--2-phosphoethyl-thiazole + 4-Hydroxy-benzylalcohol  (cytosol)
   Genes: peg.12 and peg.2894 and peg.2896 and peg.3947

62. 1-tetradecanoyl-sn-glycerol 3-phosphate O-acyltransferase (n-C12:0), EC 2.3.1.51
   Dodecanoyl-ACP + 1-dodecanoyl-sn-glycerol 3-phosphate => ACP + 1,2-didodecanoyl-sn-glycerol 3-phosphate  (cytosol)
   Genes: (peg.3382) or (peg.3640)

63. 2-methylpropionyl-CoA:[acyl-carrier-protein] transferase, EC 2.3.1.0
   Isobutyryl-CoA + ACP <=> CoA + isobutyryl-ACP  (cytosol)
   Genes: peg.1976

64. 2-methylpropionyl-ACP:malonyl-[acyl-carrier-protein] C-acyltransferase (decarboxylating), EC 2.3.1.0
   H+ + Malonyl-acyl-carrierprotein- + isobutyryl-ACP => CO2 + ACP + 4-methyl-3-oxo-pentanoyl-ACP  (cytosol)
   Genes: (peg.2733 and peg.467) or (peg.369 and peg.371 and peg.467)

65. 2-methylbutanoyl-CoA:[acyl-carrier-protein] transferase, EC 2.3.1.0
   2-Methylbutyryl-CoA + ACP <=> CoA + 2-methylbutyryl-ACP  (cytosol)
   Genes: peg.1976

66. 4-methyl-3-oxo-hexanoyl-ACP:malonyl-[acyl-carrier-protein] C-acyltransferase (decarboxylating), EC 2.3.1.0
   H+ + Malonyl-acyl-carrierprotein- + 2-methylbutyryl-ACP => CO2 + ACP + 4-methyl-3-oxo-hexanoyl-ACP  (cytosol)
   Genes: (peg.2733 and peg.467) or (peg.369 and peg.371 and peg.467)

67. 3-methylbutanoyl-CoA:[acyl-carrier-protein] transferase, EC 2.3.1.0
   Isovaleryl-CoA + ACP <=> CoA + isovaleryl-ACP  (cytosol)
   Genes: peg.1976

68. 3-methylbutanoyl-ACP:malonyl-[acyl-carrier-protein] C-acyltransferase (decarboxylating), EC 2.3.1.0
   H+ + Malonyl-acyl-carrierprotein- + isovaleryl-ACP => CO2 + ACP + 5-methyl-3-oxo-hexanoyl-ACP  (cytosol)
   Genes: (peg.2733 and peg.467) or (peg.369 and peg.371 and peg.467)

69. 14-methyl-pentadecanoyl-ACP:[acyl-carrier-protein] transferase, EC 2.3.1.0
   CoA + 14-methyl-pentadecanoyl-ACP <=> fa6coa + ACP  (cytosol)
   Genes: peg.1976

70. isohexadecanoyl-1-acylglycerol-3-phosphate O-acyltransferase, EC 2.3.1.51
   fa6coa + 1-isohexadecanoyl-sn-glycerol 3-phosphate => CoA + 1,2-diisohexadecanoyl-sn-glycerol 3-phosphate  (cytosol)
   Genes: (peg.3382) or (peg.3640)

71. isohexadecanoyl-phosphatidate cytidylyltransferase, EC 2.7.7.41
   CTP + 1,2-diisohexadecanoyl-sn-glycerol 3-phosphate <=> PPi + CDP-1,2-diisohexadecanoylglycerol  (cytosol)
   Genes: (peg.3641) or (peg.693)

72. isohexadecanoyl-CDPdiacylglycerol-serine O-phosphatidyltransferase, EC 2.7.8.8
   L-Serine + CDP-1,2-diisohexadecanoylglycerol => CMP + H+ + Diisohexadecanoylphosphatidylserine  (cytosol)
   Genes: peg.591

73. isohexadecanoyl-phosphatidylserine decarboxylase, EC 4.1.1.65
   2 H+ + Diisohexadecanoylphosphatidylserine <=> CO2 + Diisohexadecanoylphosphatidylethanolamine  (cytosol)
   Genes: peg.592

74. isohexadecanoyl-Diacylglycerol kinase, EC 2.7.1.107
   ATP + 1,2-Diisohexadecanoyl-sn-glycerol <=> ADP + 1,2-diisohexadecanoyl-sn-glycerol 3-phosphate  (cytosol)
   Genes: peg.1821

75. 12-methyl-tridecanoyl-ACP:[acyl-carrier-protein] transferase, EC 2.3.1.0
   CoA + 12-methyl-tridecanoyl-ACP <=> fa1coa + ACP  (cytosol)
   Genes: peg.1976

76. isotetradecanoyl-1-acylglycerol-3-phosphate O-acyltransferase, EC 2.3.1.51
   fa1coa + 1-isotetradecanoyl-sn-glycerol 3-phosphate => CoA + 1,2-diisotetradecanoyl-sn-glycerol 3-phosphate  (cytosol)
   Genes: (peg.3382) or (peg.3640)

77. isotetradecanoyl-Diacylglycerol kinase, EC 2.7.1.107
   ATP + 1,2-Diisotetradecanoyl-sn-glycerol <=> ADP + 1,2-diisotetradecanoyl-sn-glycerol 3-phosphate  (cytosol)
   Genes: peg.1821

78. isotetradecanoyl-phosphatidate cytidylyltransferase, EC 2.7.7.41
   CTP + 1,2-diisotetradecanoyl-sn-glycerol 3-phosphate <=> PPi + CDP-1,2-diisotetradecanoylglycerol  (cytosol)
   Genes: (peg.3641) or (peg.693)

79. isotetradecanoyl-CDPdiacylglycerol-serine O-phosphatidyltransferase, EC 2.7.8.8
   L-Serine + CDP-1,2-diisotetradecanoylglycerol => CMP + H+ + Diisotetradecanoylphosphatidylserine  (cytosol)
   Genes: peg.591

80. isotetradecanoyl-phosphatidylserine decarboxylase, EC 4.1.1.65
   2 H+ + Diisotetradecanoylphosphatidylserine <=> CO2 + Diisotetradecanoylphosphatidylethanolamine  (cytosol)
   Genes: peg.592

81. tetradecanoyl-ACP:[acyl-carrier-protein] transferase, EC 2.3.1.1
   CoA + Myristoyl-ACP <=> Myristoyl-CoA + ACP  (cytosol)
   Genes: peg.1976

82. myristoyl-1-acylglycerol-3-phosphate O-acyltransferase, EC 2.3.1.51
   Myristoyl-CoA + 1-tetradecanoyl-sn-glycerol 3-phosphate => CoA + 1,2-ditetradecanoyl-sn-glycerol 3-phosphate  (cytosol)
   Genes: (peg.3382) or (peg.3640)

83. CDP-diacylglycerol synthetase (n-C14:0), EC 2.7.7.41
   CTP + 1,2-ditetradecanoyl-sn-glycerol 3-phosphate <=> PPi + CDP-1,2-ditetradecanoylglycerol  (cytosol)
   Genes: (peg.3641) or (peg.693)

84. Phosphatidylserine syntase (n-C14:0), EC 2.7.8.8
   L-Serine + CDP-1,2-ditetradecanoylglycerol => CMP + H+ + phosphatidylserine ditetradecanoyl  (cytosol)
   Genes: peg.591

85. Phosphatidylserine decarboxylase (n-C14:0), EC 4.1.1.65
   2 H+ + phosphatidylserine ditetradecanoyl <=> CO2 + phosphatidylethanolamine ditetradecanoyl  (cytosol)
   Genes: peg.592

86. diacylglycerol kinase (n-C14:0), EC 2.7.1.107
   ATP + 1,2-Diacyl-sn-glycerol ditetradecanoyl <=> ADP + 1,2-ditetradecanoyl-sn-glycerol 3-phosphate  (cytosol)
   Genes: peg.1821

87. hexadecanoyl-ACP:[acyl-carrier-protein] transferase, EC 2.3.1.2
   CoA + hexadecanoyl-acp <=> Palmitoyl-CoA + ACP  (cytosol)
   Genes: peg.1976

88. palmitoyl-1-acylglycerol-3-phosphate O-acyltransferase, EC 2.3.1.51
   Palmitoyl-CoA + 1-hexadecanoyl-sn-glycerol 3-phosphate => CoA + 1,2-dihexadecanoyl-sn-glycerol 3-phosphate  (cytosol)
   Genes: (peg.3382) or (peg.3640)

89. diacylglycerol kinase (n-C16:0), EC 2.7.1.107
   ATP + 1,2-Diacyl-sn-glycerol dihexadecanoyl <=> ADP + 1,2-dihexadecanoyl-sn-glycerol 3-phosphate  (cytosol)
   Genes: peg.1821

90. CDP-diacylglycerol synthetase (n-C16:0), EC 2.7.7.41
   CTP + 1,2-dihexadecanoyl-sn-glycerol 3-phosphate <=> PPi + CDP-1,2-dihexadecanoylglycerol  (cytosol)
   Genes: (peg.3641) or (peg.693)

91. Phosphatidylserine syntase (n-C16:0), EC 2.7.8.8
   L-Serine + CDP-1,2-dihexadecanoylglycerol => CMP + H+ + phosphatidylserine dihexadecanoyl  (cytosol)
   Genes: peg.591

92. Phosphatidylserine decarboxylase (n-C16:0), EC 4.1.1.65
   2 H+ + phosphatidylserine dihexadecanoyl <=> CO2 + phosphatidylethanolamine dihexadecanoyl  (cytosol)
   Genes: peg.592

93. 13-methyl-tetra-decanoyl-ACP:[acyl-carrier-protein] transferase, EC 2.3.1.0
   CoA + 13-methyl-tetra-decanoyl-ACP <=> fa3coa + ACP  (cytosol)
   Genes: peg.1976

94. isopentadecanoyl-1-acylglycerol-3-phosphate O-acyltransferase, EC 2.3.1.51
   fa3coa + 1-isopentadecanoyl-sn-glycerol 3-phosphate => CoA + 1,2-diisopentadecanoyl-sn-glycerol 3-phosphate  (cytosol)
   Genes: (peg.3382) or (peg.3640)

95. isopentadecanoyl-Diacylglycerol kinase, EC 2.7.1.107
   ATP + 1,2-Diisopentadecanoyl-sn-glycerol <=> ADP + 1,2-diisopentadecanoyl-sn-glycerol 3-phosphate  (cytosol)
   Genes: peg.1821

96. isopentadecanoyl-phosphatidate cytidylyltransferase, EC 2.7.7.41
   CTP + 1,2-diisopentadecanoyl-sn-glycerol 3-phosphate <=> PPi + CDP-1,2-diisopentadecanoylglycerol  (cytosol)
   Genes: (peg.3641) or (peg.693)

97. isopentadecanoyl-CDPdiacylglycerol-serine O-phosphatidyltransferase, EC 2.7.8.8
   L-Serine + CDP-1,2-diisopentadecanoylglycerol => CMP + H+ + Diisopentadecanoylphosphatidylserine  (cytosol)
   Genes: peg.591

98. isopentadecanoyl-phosphatidylserine decarboxylase, EC 4.1.1.65
   2 H+ + Diisopentadecanoylphosphatidylserine <=> CO2 + Diisopentadecanoylphosphatidylethanolamine  (cytosol)
   Genes: peg.592

99. 14-methyl-hexa-decanoyl-ACP:[acyl-carrier-protein] transferase, EC 2.3.1.0
   CoA + 14-methyl-hexa-decanoyl-ACP <=> fa12coa + ACP  (cytosol)
   Genes: peg.1976

100. anteisoheptadecanoyl-1-acylglycerol-3-phosphate O-acyltransferase, EC 2.3.1.51
   fa12coa + 1-anteisoheptadecanoyl-sn-glycerol 3-phosphate => CoA + 1,2-dianteisoheptadecanoyl-sn-glycerol 3-phosphate  (cytosol)
   Genes: (peg.3382) or (peg.3640)

101. anteisoheptadecanoyl-Diacylglycerol kinase, EC 2.7.1.107
   ATP + 1,2-Dianteisoheptadecanoyl-sn-glycerol <=> ADP + 1,2-dianteisoheptadecanoyl-sn-glycerol 3-phosphate  (cytosol)
   Genes: peg.1821

102. anteisoheptadecanoyl-phosphatidate cytidylyltransferase, EC 2.7.7.41
   CTP + 1,2-dianteisoheptadecanoyl-sn-glycerol 3-phosphate <=> PPi + CDP-1,2-dianteisoheptadecanoylglycerol  (cytosol)
   Genes: (peg.3641) or (peg.693)

103. anteisoheptadecanoyl-CDPdiacylglycerol-serine O-phosphatidyltransferase, EC 2.7.8.8
   L-Serine + CDP-1,2-dianteisoheptadecanoylglycerol => CMP + H+ + Dianteisoheptadecanoylphosphatidylserine  (cytosol)
   Genes: peg.591

104. anteisoheptadecanoyl-phosphatidylserine decarboxylase, EC 4.1.1.65
   2 H+ + Dianteisoheptadecanoylphosphatidylserine <=> CO2 + Dianteisoheptadecanoylphosphatidylethanolamine  (cytosol)
   Genes: peg.592

105. anteisoheptadecanoyl-CDPdiacylglycerol:sn-glycerol-3-phosphate 3-phosphatidyltransferase, EC 2.7.8.5
   Glycerol-3-phosphate + CDP-1,2-dianteisoheptadecanoylglycerol <=> CMP + Dianteisoheptadecanoylphosphatidylglycerophosphate  (cytosol)
   Genes: INITIAL GAP FILLING

106. anteisoheptadecanoyl-Phosphatidylglycerophosphate phosphohydrolase, EC 3.1.3.27
   H2O + Dianteisoheptadecanoylphosphatidylglycerophosphate => Phosphate + H+ + Dianteisoheptadecanoylphosphatidylglycerol  (cytosol)
   Genes: INITIAL GAP FILLING

107. anteisoheptadecanoyl-cardiolipin synthase
   2 Dianteisoheptadecanoylphosphatidylglycerol <=> Glycerol + Anteisoheptadecanoylcardiolipin (B. subtilis)  (cytosol)
   Genes: (peg.3786) or (peg.61)

108. Glycerophosphodiester phosphodiesterase (Glycerophosphoglycerol), EC 3.1.4.46
   H2O + Glycerophosphoglycerol <=> Glycerol-3-phosphate + Glycerol  (cytosol)
   Genes: (peg.2748) or (peg.4432)

109. isoheptadecanoyl-glycerol-3-phosphate O-acyltransferase, EC 2.3.1.15
   Glycerol-3-phosphate + fa11coa => CoA + 1-isoheptadecanoyl-sn-glycerol 3-phosphate  (cytosol)
   Genes: INITIAL GAP FILLING

110. isoheptadecanoyl-1-acylglycerol-3-phosphate O-acyltransferase, EC 2.3.1.51
   fa11coa + 1-isoheptadecanoyl-sn-glycerol 3-phosphate => CoA + 1,2-diisoheptadecanoyl-sn-glycerol 3-phosphate  (cytosol)
   Genes: (peg.3382) or (peg.3640)

111. isoheptadecanoyl-phosphatidate cytidylyltransferase, EC 2.7.7.41
   CTP + 1,2-diisoheptadecanoyl-sn-glycerol 3-phosphate <=> PPi + CDP-1,2-diisoheptadecanoylglycerol  (cytosol)
   Genes: (peg.3641) or (peg.693)

112. isoheptadecanoyl-CDPdiacylglycerol-serine O-phosphatidyltransferase, EC 2.7.8.8
   L-Serine + CDP-1,2-diisoheptadecanoylglycerol => CMP + H+ + Diisoheptadecanoylphosphatidylserine  (cytosol)
   Genes: peg.591

113. isoheptadecanoyl-phosphatidylserine decarboxylase, EC 4.1.1.65
   2 H+ + Diisoheptadecanoylphosphatidylserine <=> CO2 + Diisoheptadecanoylphosphatidylethanolamine  (cytosol)
   Genes: peg.592

114. isoheptadecanoyl-CDPdiacylglycerol:sn-glycerol-3-phosphate 3-phosphatidyltransferase, EC 2.7.8.5
   Glycerol-3-phosphate + CDP-1,2-diisoheptadecanoylglycerol <=> CMP + Diisoheptadecanoylphosphatidylglycerophosphate  (cytosol)
   Genes: INITIAL GAP FILLING

115. isoheptadecanoyl-Phosphatidylglycerophosphate phosphohydrolase, EC 3.1.3.27
   H2O + Diisoheptadecanoylphosphatidylglycerophosphate => Phosphate + H+ + Diisoheptadecanoylphosphatidylglycerol  (cytosol)
   Genes: INITIAL GAP FILLING

116. isoheptadecanoyl-cardiolipin synthase
   2 Diisoheptadecanoylphosphatidylglycerol <=> Glycerol + Isoheptadecanoylcardiolipin (B. subtilis)  (cytosol)
   Genes: (peg.3786) or (peg.61)

117. isohexadecanoyl-cardiolipin synthase
   2 Diisohexadecanoylphosphatidylglycerol <=> Glycerol + Isohexadecanoylcardiolipin (B. subtilis)  (cytosol)
   Genes: (peg.3786) or (peg.61)

118. anteisopentadecanoyl-cardiolipin synthase
   2 Dianteisopentadecanoylphosphatidylglycerol <=> Glycerol + Anteisopentadecanoylcardiolipin (B. subtilis)  (cytosol)
   Genes: (peg.3786) or (peg.61)

119. isopentadecanoyl-cardiolipin synthase
   2 Diisopentadecanoylphosphatidylglycerol <=> Glycerol + Isopentadecanoylcardiolipin (B. subtilis)  (cytosol)
   Genes: (peg.3786) or (peg.61)

120. stearoyl-cardiolipin synthase
   2 Phosphatidylglycerol dioctadecanoyl <=> Glycerol + Stearoylcardiolipin (B. subtilis)  (cytosol)
   Genes: (peg.3786) or (peg.61)

121. isotetradecanoyl-cardiolipin synthase
   2 Diisotetradecanoylphosphatidylglycerol <=> Glycerol + Isotetradecanoylcardiolipin (B. subtilis)  (cytosol)
   Genes: (peg.3786) or (peg.61)

122. myristoyl-cardiolipin synthase
   2 Phosphatidylglycerol ditetradecanoyl <=> Glycerol + Myristoylcardiolipin (B. subtilis)  (cytosol)
   Genes: (peg.3786) or (peg.61)

123. palmitoyl-cardiolipin synthase
   2 Phosphatidylglycerol dihexadecanoyl <=> Glycerol + Palmitoylcardiolipin (B. subtilis)  (cytosol)
   Genes: (peg.3786) or (peg.61)

124. ATP:glycerol 3-phosphotransferase, EC 2.7.1.30
   ATP + Glycerol <=> ADP + Glycerol-3-phosphate  (cytosol)
   Genes: GAP FILLING

125. anteisoheptadecanoyl-glycerol-3-phosphate O-acyltransferase, EC 2.3.1.15
   Glycerol-3-phosphate + fa12coa => CoA + 1-anteisoheptadecanoyl-sn-glycerol 3-phosphate  (cytosol)
   Genes: INITIAL GAP FILLING

126. Lysophospholipase L1 (2-acylglycerophosphotidate, n-C18:0) (periplasm), EC 3.1.1.5
   H2O + 1-octadecanoyl-sn-glycerol 3-phosphate <=> H+ + Glycerol-3-phosphate + ocdca  (cytosol)
   Genes: GAP FILLING

127. Phosphatidylglycerol synthase (n-C18:0), EC 2.7.8.5
   Glycerol-3-phosphate + CDP-1,2-dioctadecanoylglycerol <=> CMP + Phosphatidylglycerophosphate dioctadecanoyl  (cytosol)
   Genes: GAP FILLING

128. phosphatidylglycerol phosphate phosphatase (n-C18:0), EC 3.1.3.27
   H2O + Phosphatidylglycerophosphate dioctadecanoyl => Phosphate + H+ + Phosphatidylglycerol dioctadecanoyl  (cytosol)
   Genes: GAP FILLING

129. fatty-acid--CoA ligase (octadecanoate), EC 6.2.1.3
   ATP + CoA + H+ + ocdca => PPi + AMP + strcoa  (cytosol)
   Genes: (peg.1746) or (peg.2409) or (peg.2568) or (peg.3910) or (peg.405) or (peg.4454)

130. stearoyl-1-acylglycerol-3-phosphate O-acyltransferase, EC 2.3.1.51
   strcoa + 1-octadecanoyl-sn-glycerol 3-phosphate => CoA + 1,2-dioctadecanoyl-sn-glycerol 3-phosphate  (cytosol)
   Genes: (peg.3382) or (peg.3640)

131. CDP-diacylglycerol synthetase (n-C18:0), EC 2.7.7.41
   CTP + 1,2-dioctadecanoyl-sn-glycerol 3-phosphate <=> PPi + CDP-1,2-dioctadecanoylglycerol  (cytosol)
   Genes: (peg.3641) or (peg.693)

132. Phosphatidylserine syntase (n-C18:0), EC 2.7.8.8
   L-Serine + CDP-1,2-dioctadecanoylglycerol => CMP + H+ + phosphatidylserine dioctadecanoyl  (cytosol)
   Genes: peg.591

133. Phosphatidylserine decarboxylase (n-C18:0), EC 4.1.1.65
   2 H+ + phosphatidylserine dioctadecanoyl <=> CO2 + phosphatidylethanolamine dioctadecanoyl  (cytosol)
   Genes: peg.592

134. diacylglycerol kinase (n-C18:0), EC 2.7.1.107
   ATP + 1,2-Diacyl-sn-glycerol dioctadecanoyl <=> ADP + 1,2-dioctadecanoyl-sn-glycerol 3-phosphate  (cytosol)
   Genes: peg.1821

135. stearyl-ACP:[acyl-carrier-protein] transferase, EC 2.3.1.3
   CoA + Octodecanoyl-ACP <=> strcoa + ACP  (cytosol)
   Genes: peg.1976

136. 12-methyl-tetra-decanoyl-ACP:[acyl-carrier-protein] transferase, EC 2.3.1.0
   CoA + 12-methyl-tetra-decanoyl-ACP <=> fa4coa + ACP  (cytosol)
   Genes: peg.1976

137. anteisopentadecanoyl-1-acylglycerol-3-phosphate O-acyltransferase, EC 2.3.1.51
   fa4coa + 1-anteisopentadecanoyl-sn-glycerol 3-phosphate => CoA + 1,2-dianteisopentadecanoyl-sn-glycerol 3-phosphate  (cytosol)
   Genes: (peg.3382) or (peg.3640)

138. anteisopentadecanoyl-Diacylglycerol kinase, EC 2.7.1.107
   ATP + 1,2-Dianteisopentadecanoyl-sn-glycerol <=> ADP + 1,2-dianteisopentadecanoyl-sn-glycerol 3-phosphate  (cytosol)
   Genes: peg.1821